Organism: Saccharomyces cerevisiae
Category: Metabolite Pathway / Metabolic

## Summary
The biosynthesis of cardiolipin (CL) begins in the endoplasmic reticulum. Glycerone phosphate interacts with an NADPH resulting in the release of NADP and glycerol 3-phosphate. Glycerol 3-phosphate reacts with glycerol-3-phosphate O-acyltransferase resulting in the release of 1-acyl-sn-glycerol 3-phosphate (lysophosphatidic acid or LysoPA). The resulting compound reacts with an acyl-CoA via lysophosphatidate acyltransferase, resulting in the release of a phosphatidic acid (PA or 1,2-diacyl-sn-glycerol 3-phosphate). Phosphatidic acid is transported to the mitochondrial outer membrane. Once in, it gets transported into the mitochondrial inner membrane. The phosphatidic acid reacts with cytidine triphosphate through a phosphatidate cytidyltransferase resulting in the release of a CDP-diacylglycerol (CDP-DG). The resulting compound reacts with a glycerol 3-phosphate through a CDP-diacylglycerol-glycerol-3-phosphate 3-phosphatidyltransferase resulting in the release of cytidine monophosphate and phosphatidylglycerophosphate (PGP). PGP reacts with phosphatidylglycerophosphatase GEP4 resulting in the release of phosphatidylglycerol (PG). PG reacts with a CDP-DG through a cardiolipin synthase resulting in the release of CL and cytidine monophosphate. Cardiolipin remodelling begins with the removal of an acyl chain to form 1-monolysocardiolipin (1-MLCL) via the lipase Cld1p. This is followed by the enzyme Taz1p transferring an acyl chain from a phospholipid (e.g. phosphatidylcholine) to reform cardiolipin.

## Proteins
Glycerol-3-phosphate O-acyltransferase 2 (GPT2, P36148); Glycerol-3-phosphate O-acyltransferase 1 (SCT1, P32784); acyl-CoA:lyso-phospholipid acyltransferase (ALE1, Q08548); Probable 1-acyl-sn-glycerol-3-phosphate acyltransferase (SLC1, P33333); Lipase 4 (TGL4, P36165); Lysophosphatidic acid:oleoyl-CoA acyltransferase 1 (LOA1, Q06508); Lipase 5 (TGL5, Q12043); CDP-diacylglycerol--glycerol-3-phosphate 3-phosphatidyltransferase (PGS1, P25578); Phosphatidate cytidylyltransferase, mitochondrial (TAM41, P53230); Phosphatidylglycerophosphatase GEP4, mitochondrial (GEP4, P38812); Protein UPS1, mitochondrial (UPS1, Q05776); Mitochondrial distribution and morphology protein 34 (MDM34, P53083); Phosphatidate cytidylyltransferase (CDS1, P38221); Mitochondrial distribution and morphology protein 35 (MDM35, O60200); Maintenance of mitochondrial morphology protein 1 (MMM1, P41800); Mitochondrial distribution and morphology protein 10 (MDM10, P18409); Mitochondrial distribution and morphology protein 12 (MDM12, Q92328); Cardiolipin synthase (CMP-forming) (CRD1, Q07560); lipase Cldp1 (CENPK1137D_3078, N1P9W4); transacylase Taz1p (CENPK1137D_1833, N1NWI7)

## Metabolites
(2E)-Hexadecenoyl-CoA; 1-MLCL(0:0/16:0/16:0/16:0); 1-palmitoylglycerol 3-phosphate; 2-MLCL(16:0/16:0/16:0/0:0); CDP-DG(12:0/14:1(9Z)); CDP-DG(15:0/23:1(11Z)); CL(12:0/14:1(9Z)/15:0/23:1(11Z)); Coenzyme A; Cytidine monophosphate; Cytidine triphosphate; Glycerol 3-phosphate; Glycerone phosphate; Hydrogen Ion; NADP; NADPH; PA(12:0/14:1(9Z)); PG(16:0/16:0); PGP(16:0/16:0); Palmityl-CoA; Phosphate; Pyrophosphate; Water

## Reactions and transport
1. Hydrogen Ion + Glycerone phosphate + NADPH => NADP + Glycerol 3-phosphate
2. (2E)-Hexadecenoyl-CoA + Glycerol 3-phosphate => Coenzyme A + 1-palmitoylglycerol 3-phosphate; enzyme: Glycerol-3-phosphate O-acyltransferase (GPT2, SCT1)
3. Palmityl-CoA + 1-palmitoylglycerol 3-phosphate => Coenzyme A + PA(12:0/14:1(9Z)); enzyme: oleoyl-CoA: lysophosphatidate acyltransferase (LOA1, ALE1, TGL4, SLC1, TGL5)
4. Transport: PA(12:0/14:1(9Z)) [Mitochondrial Outer Membrane] => PA(12:0/14:1(9Z)) [Inner Membrane]; transporter: Ups1/Mdm35p heterodimer (UPS1, MDM35)
5. Transport: PA(12:0/14:1(9Z)) [Endoplasmic Reticulum] => PA(12:0/14:1(9Z)) [Mitochondrial Outer Membrane]; transporter: ERMES COMPLEX (MMM1, MDM12, MDM10, MDM34)
6. PA(12:0/14:1(9Z)) + Cytidine triphosphate + Hydrogen Ion => CDP-DG(12:0/14:1(9Z)) + Pyrophosphate; enzyme: Phosphatidate cytidylyltransferase (CDS1, TAM41); EC 2.7.7.41
7. CDP-DG(12:0/14:1(9Z)) + Glycerol 3-phosphate => Cytidine monophosphate + PGP(16:0/16:0) + Hydrogen Ion; enzyme: CDP-diacylglycerol--glycerol-3-phosphate 3-phosphatidyltransferase (PGS1); EC 2.7.8.5
8. Water + PGP(16:0/16:0) => PG(16:0/16:0) + Phosphate; enzyme: Phosphatidylglycerophosphatase GEP4, mitochondrial (GEP4); EC 3.1.3.27
9. CDP-DG(15:0/23:1(11Z)) + PG(16:0/16:0) => Cytidine monophosphate + CL(12:0/14:1(9Z)/15:0/23:1(11Z)) + Hydrogen Ion; enzyme: Cardiolipin synthase (CMP-forming) (CRD1); EC 2.7.8.41
10. CL(12:0/14:1(9Z)/15:0/23:1(11Z)) => CL(12:0/14:1(9Z)/15:0/23:1(11Z)) (the change is not specified)
11. CL(12:0/14:1(9Z)/15:0/23:1(11Z)) => 1-MLCL(0:0/16:0/16:0/16:0); enzyme: lipase Cldp1 (CENPK1137D_3078)
12. 1-MLCL(0:0/16:0/16:0/16:0) => 2-MLCL(16:0/16:0/16:0/0:0)
13. 2-MLCL(16:0/16:0/16:0/0:0) => 2-MLCL(16:0/16:0/16:0/0:0) (the change is not specified)
14. 2-MLCL(16:0/16:0/16:0/0:0) => CL(12:0/14:1(9Z)/15:0/23:1(11Z)); enzyme: transacylase Taz1p (CENPK1137D_1833)

## References
PMID 8196651, PMID 7961476, PMID 15210723, PMID 7476212, PMID 8789261, PMID 9169874, PMID 11544256, PMID 8196765, PMID 24374639, PMID 7608137, PMID 1332308, PMID 8972579, PMID 8203164

Pathway: Cardiolipin Biosynthesis CL(12:0/14:1(9Z)/15:0/23:1(11Z)) (SMP0005814, PW006612)